Organism: Saccharomyces cerevisiae
Category: Metabolic

Description
The biosynthesis of cardiolipin (CL) begins in the endoplasmic reticulum. Glycerone phosphate interacts with an NADPH resulting in the release of NADP and glycerol 3-phosphate. Glycerol 3-phosphate reacts with glycerol-3-phosphate O-acyltransferase resulting in the release of 1-acyl-sn-glycerol 3-phosphate (lysophosphatidic acid or LysoPA). The resulting compound reacts with an acyl-CoA via lysophosphatidate acyltransferase, resulting in the release of a phosphatidic acid (PA or 1,2-diacyl-sn-glycerol 3-phosphate). Phosphatidic acid is transported to the mitochondrial outer membrane. Once in, it gets transported into the mitochondrial inner membrane. The phosphatidic acid reacts with cytidine triphosphate through a phosphatidate cytidyltransferase resulting in the release of a CDP-diacylglycerol (CDP-DG). The resulting compound reacts with a glycerol 3-phosphate through a CDP-diacylglycerol-glycerol-3-phosphate 3-phosphatidyltransferase resulting in the release of cytidine monophosphate and phosphatidylglycerophosphate (PGP). PGP reacts with phosphatidylglycerophosphatase GEP4 resulting in the release of phosphatidylglycerol (PG). PG reacts with a CDP-DG through a cardiolipin synthase resulting in the release of CL and cytidine monophosphate. Cardiolipin remodelling begins with the removal of an acyl chain to form 1-monolysocardiolipin (1-MLCL) via the lipase Cld1p. This is followed by the enzyme Taz1p transferring an acyl chain from a phospholipid (e.g. phosphatidylcholine) to reform cardiolipin.

Proteins
Glycerol-3-phosphate O-acyltransferase 2 (GPT2, P36148); Glycerol-3-phosphate O-acyltransferase 1 (SCT1, P32784); acyl-CoA:lyso-phospholipid acyltransferase (ALE1, Q08548); Probable 1-acyl-sn-glycerol-3-phosphate acyltransferase (SLC1, P33333); Lipase 4 (TGL4, P36165); Lysophosphatidic acid:oleoyl-CoA acyltransferase 1 (LOA1, Q06508); Lipase 5 (TGL5, Q12043); CDP-diacylglycerol--glycerol-3-phosphate 3-phosphatidyltransferase (PGS1, P25578); Phosphatidate cytidylyltransferase, mitochondrial (TAM41, P53230); Phosphatidylglycerophosphatase GEP4, mitochondrial (GEP4, P38812); Protein UPS1, mitochondrial (UPS1, Q05776); Mitochondrial distribution and morphology protein 34 (MDM34, P53083); Phosphatidate cytidylyltransferase (CDS1, P38221); Mitochondrial distribution and morphology protein 35 (MDM35, O60200); Maintenance of mitochondrial morphology protein 1 (MMM1, P41800); Mitochondrial distribution and morphology protein 10 (MDM10, P18409); Mitochondrial distribution and morphology protein 12 (MDM12, Q92328); Cardiolipin synthase (CMP-forming) (CRD1, Q07560); lipase Cldp1 (CENPK1137D_3078, N1P9W4); transacylase Taz1p (CENPK1137D_1833, N1NWI7)

Metabolites
(2E)-Hexadecenoyl-CoA; 1-MLCL(0:0/16:0/16:0/16:0); 1-palmitoylglycerol 3-phosphate; 2-MLCL(16:0/16:0/16:0/0:0); CDP-DG(14:1(11Z)/20:0); CDP-DG(14:1(9Z)/14:1(9Z)); CL(14:1(9Z)/14:1(9Z)/14:1(11Z)/20:0); Coenzyme A; Cytidine monophosphate; Cytidine triphosphate; Glycerol 3-phosphate; Glycerone phosphate; Hydrogen Ion; NADP; NADPH; PA(14:1(9Z)/14:1(9Z)); PG(16:0/16:0); PGP(16:0/16:0); Palmityl-CoA; Phosphate; Pyrophosphate; Water

Steps
1. Hydrogen Ion + Glycerone phosphate + NADPH => NADP + Glycerol 3-phosphate
2. (2E)-Hexadecenoyl-CoA + Glycerol 3-phosphate => Coenzyme A + 1-palmitoylglycerol 3-phosphate; catalyst: Glycerol-3-phosphate O-acyltransferase (GPT2, SCT1)
3. Palmityl-CoA + 1-palmitoylglycerol 3-phosphate => Coenzyme A + PA(14:1(9Z)/14:1(9Z)); catalyst: oleoyl-CoA: lysophosphatidate acyltransferase (LOA1, ALE1, TGL4, SLC1, TGL5)
4. Transport: PA(14:1(9Z)/14:1(9Z)) [Mitochondrial Outer Membrane] => PA(14:1(9Z)/14:1(9Z)) [Inner Membrane]; transporter: Ups1/Mdm35p heterodimer (UPS1, MDM35)
5. Transport: PA(14:1(9Z)/14:1(9Z)) [Endoplasmic Reticulum] => PA(14:1(9Z)/14:1(9Z)) [Mitochondrial Outer Membrane]; transporter: ERMES COMPLEX (MMM1, MDM12, MDM10, MDM34)
6. Cytidine triphosphate + Hydrogen Ion + PA(14:1(9Z)/14:1(9Z)) => CDP-DG(14:1(9Z)/14:1(9Z)) + Pyrophosphate; catalyst: Phosphatidate cytidylyltransferase (CDS1, TAM41); EC 2.7.7.41
7. CDP-DG(14:1(9Z)/14:1(9Z)) + Glycerol 3-phosphate => Cytidine monophosphate + PGP(16:0/16:0) + Hydrogen Ion; catalyst: CDP-diacylglycerol--glycerol-3-phosphate 3-phosphatidyltransferase (PGS1); EC 2.7.8.5
8. Water + PGP(16:0/16:0) => PG(16:0/16:0) + Phosphate; catalyst: Phosphatidylglycerophosphatase GEP4, mitochondrial (GEP4); EC 3.1.3.27
9. PG(16:0/16:0) + CDP-DG(14:1(11Z)/20:0) => Cytidine monophosphate + CL(14:1(9Z)/14:1(9Z)/14:1(11Z)/20:0) + Hydrogen Ion; catalyst: Cardiolipin synthase (CMP-forming) (CRD1); EC 2.7.8.41
10. CL(14:1(9Z)/14:1(9Z)/14:1(11Z)/20:0) => CL(14:1(9Z)/14:1(9Z)/14:1(11Z)/20:0) (the change is not specified)
11. CL(14:1(9Z)/14:1(9Z)/14:1(11Z)/20:0) => 1-MLCL(0:0/16:0/16:0/16:0); catalyst: lipase Cldp1 (CENPK1137D_3078)
12. 1-MLCL(0:0/16:0/16:0/16:0) => 2-MLCL(16:0/16:0/16:0/0:0)
13. 2-MLCL(16:0/16:0/16:0/0:0) => 2-MLCL(16:0/16:0/16:0/0:0) (the change is not specified)
14. 2-MLCL(16:0/16:0/16:0/0:0) => CL(14:1(9Z)/14:1(9Z)/14:1(11Z)/20:0); catalyst: transacylase Taz1p (CENPK1137D_1833)

Pathway: Cardiolipin Biosynthesis CL(14:1(9Z)/14:1(9Z)/14:1(11Z)/20:0) (SMP0009669, PW010527)